eciSM966 (ecModels, model): Arginine and proline metabolism
Organism: an organism that the file does not name
48 reactions and 28 genes.

1. Agmatine amidinohydrolase, EC 3.5.3.11
   agmatine + 2 H+ + H2O → putrescine + urea  (cytoplasm)
   Genes: KLMA_40359 or KLMA_60553

2. Putrescine:oxygen oxidoreductase (deaminating) (No1)
   H2O + oxygen + putrescine + 9.7466e-09 prot_W0TEW3 → 4-aminobutanal + ammonium + hydrogen peroxide  (cytoplasm)
   Genes: AOI

3. 4-aminobutanal:NAD+ 1-oxidoreductase;, EC 1.2.1.3, 1.2.1.19, 1.2.1.-
   4-aminobutanal + H2O + NAD → gamma-aminobutyrate + 2 H+ + NADH  (cytoplasm)
   Genes: ALD2 or ALD4 or ALD5 or ALD6 or aldA

4. 4-aminobutanal:NAD+ 1-oxidoreductase; (reversible), EC 1.2.1.3, 1.2.1.19, 1.2.1.-
   gamma-aminobutyrate + 2 H+ + NADH → 4-aminobutanal + H2O + NAD  (cytoplasm)
   Genes: ALD2 or ALD4 or ALD5 or ALD6 or aldA

5. Urea:carbon-dioxide ligase (ADP-forming), EC 6.3.4.6
   ATP + bicarbonate + urea → ADP + H+ + phosphate + urea-1-carboxylic acid  (cytoplasm)
   Genes: DUR12

6. urea-1-carboxylate amidohydrolase, EC 3.5.1.54
   3 H+ + H2O + urea-1-carboxylic acid → 2 ammonium + 2 CO2  (cytoplasm)
   Genes: DUR12

7. D-Proline:oxygen oxidoreductase, EC 1.4.3.3
   D-proline + oxygen → 1-pyrroline-2-carboxylate + hydrogen peroxide  (cytoplasm)
   Genes: DAO1 or dao1 or dao1

8. 4-Guanidinobutanamide amidohydrolase, EC 3.5.1.4
   4-guanidinobutanamide + H2O → 4-guanidinobutanoic acid + ammonium  (cytoplasm)
   Genes: KLMA_50328 or amdS or amdS or amdS

9. L-Arginine amidinohydrolase (No1)
   H2O + L-arginine + 0.0010288 prot_W0TCC3 → H+ + L-ornithine + urea  (cytoplasm)
   Genes: CAR1

10. L-ornithine carboxy-lyase (putrescine-forming), EC 4.1.1.17
   2 H+ + L-ornithine → CO2 + putrescine  (cytoplasm)
   Genes: SPE1

11. L-Ornithine:2-oxo-acid aminotransferase (No1)
   2-oxoglutarate + H+ + L-ornithine + 2.8534e-06 prot_W0TB47 → L-glutamate + L-glutamic 5-semialdehyde  (cytoplasm)
   Genes: CAR2

12. ATP:L-glutamate 5-phosphotransferase, EC 2.7.2.11
   ATP + L-glutamate → ADP + L-gamma-glutamyl phosphate  (cytoplasm)
   Genes: PRO1

13. L-glutamate-5-semialdehyde:NADP+ 5-oxidoreductase (phosphorylating) (No1)
   H+ + L-gamma-glutamyl phosphate + NADPH + 3.1271e-06 prot_W0TD69 → L-glutamic 5-semialdehyde + NADP(+) + phosphate  (cytoplasm)
   Genes: PRO2

14. L-glutamic 5-semialdehyde[c]<=>(S)-1-pyrroline-5-carboxylate[c]+H2O[c]
   L-glutamic 5-semialdehyde → (S)-1-pyrroline-5-carboxylate + H+ + H2O  (cytoplasm)

15. L-glutamic 5-semialdehyde[c]<=>(S)-1-pyrroline-5-carboxylate[c]+H2O[c] (reversible)
   (S)-1-pyrroline-5-carboxylate + H+ + H2O → L-glutamic 5-semialdehyde  (cytoplasm)

16. L-Proline:NADP+ 5-oxidoreductase (reversible) (No1)
   (S)-1-pyrroline-5-carboxylate + 2 H+ + NADPH + 4.0026e-07 prot_W0TED6 → L-proline + NADP(+)  (cytoplasm)
   Genes: PRO3

17. L-proline:(acceptor) oxidoreductase (No1)
   L-proline + quinone + 8.2919e-06 prot_W0TBY7 → (S)-1-pyrroline-5-carboxylate + 3 H+ + hydroquinone  (cytoplasm)
   Genes: PUT1

18. L-Proline:NADP+ 5-oxidoreductase (No1)
   L-proline + NADP(+) + 1.3053e-06 prot_W0TED6 → (S)-1-pyrroline-5-carboxylate + 2 H+ + NADPH  (cytoplasm)
   Genes: PRO3

19. Carbamoyl-phosphate:L-ornithine carbamoyltransferase (No1)
   carbamoyl phosphate + L-ornithine + 2.9488e-06 prot_W0T8T9 → L-citrulline + phosphate  (cytoplasm)
   Genes: ARG3

20. L-erythro-4-Hydroxyglutamate:NAD+ oxidoreductase (arm)
   H2O + L-4-hydroxyglutamic semialdehyde + NAD → pmet_r_0732  (mitochondrion)
   Genes: KLMA_30424 or PUT1

21. L-erythro-4-Hydroxyglutamate:NAD+ oxidoreductase (No1)
   0.00018519 prot_W0TC82 [cytoplasm] + pmet_r_0732 [mitochondrion] → erythro-4-hydroxy-L-glutamic acid [mitochondrion] + H+ [mitochondrion] + NADH [mitochondrion]
   Genes: KLMA_30424

22. L-erythro-4-hydroxyglutamate:2-oxoglutarate aminotransferase (arm)
   2-oxoglutarate + erythro-4-hydroxy-L-glutamic acid → pmet_r_0760  (mitochondrion)
   Genes: AAT1 or AAT2

23. L-erythro-4-hydroxyglutamate:2-oxoglutarate aminotransferase (No1)
   8.6266e-07 prot_W0T718 [cytoplasm] + pmet_r_0760 [mitochondrion] → D-4-hydroxy-2-oxoglutarate [mitochondrion] + H+ [mitochondrion] + L-glutamate [mitochondrion]
   Genes: AAT1

24. L-Glutamate 5-semialdehyde:NAD+ oxidoreductase (No1)
   2 H+ [mitochondrion] + L-glutamate [mitochondrion] + NADH [mitochondrion] + 0.00018519 prot_W0TC82 [cytoplasm] → H2O [mitochondrion] + L-glutamic 5-semialdehyde [mitochondrion] + NAD [mitochondrion]
   Genes: KLMA_30424

25. L-Glutamate 5-semialdehyde:NAD+ oxidoreductase (reversible) (No1)
   H2O [mitochondrion] + L-glutamic 5-semialdehyde [mitochondrion] + NAD [mitochondrion] + 0.00018519 prot_W0TC82 [cytoplasm] → 2 H+ [mitochondrion] + L-glutamate [mitochondrion] + NADH [mitochondrion]
   Genes: KLMA_30424

26. acetyl-CoA:L-glutamate N-acetyltransferase (arm)
   acetyl-CoA + L-glutamate → pmet_r_0738  (mitochondrion)
   Genes: ARG2 or KLMA_60181

27. acetyl-CoA:L-glutamate N-acetyltransferase (No1)
   pmet_r_0738 [mitochondrion] + 0.0012626 prot_W0T778 [cytoplasm] → CoA [mitochondrion] + H+ [mitochondrion] + N-acetyl-L-glutamate [mitochondrion]
   Genes: ARG2

28. ATP:N-acetyl-L-glutamate 5-phosphotransferase (No1)
   ATP [mitochondrion] + N-acetyl-L-glutamate [mitochondrion] + 3.6075e-05 prot_W0TG27 [cytoplasm] → ADP [mitochondrion] + N-acetyl-L-gamma-glutamyl phosphate [mitochondrion]
   Genes: ARG56

29. N-Acetyl-L-glutamate-5-semialdehyde:NADP+ 5-oxidoreductase (phosphrylating) (No1)
   H+ [mitochondrion] + N-acetyl-L-gamma-glutamyl phosphate [mitochondrion] + NADPH [mitochondrion] + 3.6075e-05 prot_W0TG27 [cytoplasm] → 2-acetamido-5-oxopentanoate [mitochondrion] + NADP(+) [mitochondrion] + phosphate [mitochondrion]
   Genes: ARG56

30. N2-Acetyl-L-ornithine:2-oxoglutarate aminotransferase (No1)
   2-acetamido-5-oxopentanoate [mitochondrion] + L-glutamate [mitochondrion] + 0.00017921 prot_W0TIQ0 [cytoplasm] → 2-oxoglutarate [mitochondrion] + N(2)-acetyl-L-ornithine [mitochondrion]
   Genes: ARG8

31. N2-Acetyl-L-ornithine:L-glutamate N-acetyltransferase (No1)
   L-glutamate [mitochondrion] + N(2)-acetyl-L-ornithine [mitochondrion] + 0.0012626 prot_W0TCW7 [cytoplasm] → H+ [mitochondrion] + L-ornithine [mitochondrion] + N-acetyl-L-glutamate [mitochondrion]
   Genes: KLMA_60181

32. L-Proline:NADP+ 5-oxidoreductase (No1)
   L-proline [mitochondrion] + NADP(+) [mitochondrion] + 1.3053e-06 prot_W0TED6 [cytoplasm] → (S)-1-pyrroline-5-carboxylate [mitochondrion] + 2 H+ [mitochondrion] + NADPH [mitochondrion]
   Genes: PRO3

33. L-Proline:NADP+ 5-oxidoreductase (reversible) (No1)
   (S)-1-pyrroline-5-carboxylate [mitochondrion] + 2 H+ [mitochondrion] + NADPH [mitochondrion] + 4.0026e-07 prot_W0TED6 [cytoplasm] → L-proline [mitochondrion] + NADP(+) [mitochondrion]
   Genes: PRO3

34. L-1-Pyrroline-3-hydroxy-5-carboxylate:NADP+ oxidoreductase (No1)
   1-pyrroline-3-hydroxy-5-carboxylic acid [mitochondrion] + 2 H2O [mitochondrion] + NADP(+) [mitochondrion] + 0.00018519 prot_W0TC82 [cytoplasm] → erythro-4-hydroxy-L-glutamic acid [mitochondrion] + NADPH [mitochondrion]
   Genes: KLMA_30424

35. L-erythro-4-Hydroxyglutamate:NAD+ oxidoreductase (reversible) (arm)
   erythro-4-hydroxy-L-glutamic acid + H+ + NADH → pmet_r_0732_REV  (mitochondrion)
   Genes: KLMA_30424 or PUT1

36. L-erythro-4-Hydroxyglutamate:NAD+ oxidoreductase (reversible) (No1)
   0.00018519 prot_W0TC82 [cytoplasm] + pmet_r_0732_REV [mitochondrion] → H2O [mitochondrion] + L-4-hydroxyglutamic semialdehyde [mitochondrion] + NAD [mitochondrion]
   Genes: KLMA_30424

37. L-erythro-4-Hydroxyglutamate:NAD+ oxidoreductase (reversible) (No2)
   8.2919e-06 prot_W0TBY7 [cytoplasm] + pmet_r_0732_REV [mitochondrion] → H2O [mitochondrion] + L-4-hydroxyglutamic semialdehyde [mitochondrion] + NAD [mitochondrion]
   Genes: PUT1

38. L-1-Pyrroline-3-hydroxy-5-carboxylate:NAD+ oxidoreductase (reversible) (No1)
   erythro-4-hydroxy-L-glutamic acid [mitochondrion] + NADH [mitochondrion] + 0.00018519 prot_W0TC82 [cytoplasm] → 1-pyrroline-3-hydroxy-5-carboxylic acid [mitochondrion] + 2 H2O [mitochondrion] + NAD [mitochondrion]
   Genes: KLMA_30424

39. L-1-Pyrroline-3-hydroxy-5-carboxylate:NAD+ oxidoreductase (No1)
   1-pyrroline-3-hydroxy-5-carboxylic acid [mitochondrion] + 2 H2O [mitochondrion] + NAD [mitochondrion] + 0.00018519 prot_W0TC82 [cytoplasm] → erythro-4-hydroxy-L-glutamic acid [mitochondrion] + NADH [mitochondrion]
   Genes: KLMA_30424

40. L-1-Pyrroline-3-hydroxy-5-carboxylate:NADP+ oxidoreductase (reversible) (No1)
   erythro-4-hydroxy-L-glutamic acid [mitochondrion] + NADPH [mitochondrion] + 0.00018519 prot_W0TC82 [cytoplasm] → 1-pyrroline-3-hydroxy-5-carboxylic acid [mitochondrion] + 2 H2O [mitochondrion] + NADP(+) [mitochondrion]
   Genes: KLMA_30424

41. acetyl-CoA:L-glutamate N-acetyltransferase (No2)
   pmet_r_0738 [mitochondrion] + 0.0012626 prot_W0TCW7 [cytoplasm] → CoA [mitochondrion] + H+ [mitochondrion] + N-acetyl-L-glutamate [mitochondrion]
   Genes: KLMA_60181

42. L-erythro-4-hydroxyglutamate:2-oxoglutarate aminotransferase (No2)
   8.6266e-07 prot_W0T8Z5 [cytoplasm] + pmet_r_0760 [mitochondrion] → D-4-hydroxy-2-oxoglutarate [mitochondrion] + H+ [mitochondrion] + L-glutamate [mitochondrion]
   Genes: AAT2

43. L-erythro-4-Hydroxyglutamate:NAD+ oxidoreductase (No2)
   pmet_r_0732 [mitochondrion] + 8.2919e-06 prot_W0TBY7 [cytoplasm] → erythro-4-hydroxy-L-glutamic acid [mitochondrion] + H+ [mitochondrion] + NADH [mitochondrion]
   Genes: PUT1

44. L-erythro-4-Hydroxyglutamate:NAD+ oxidoreductase (No1)
   H2O + L-4-hydroxyglutamic semialdehyde + NAD + 8.2919e-06 prot_W0TBY7 → erythro-4-hydroxy-L-glutamic acid + H+ + NADH  (cytoplasm)
   Genes: PUT1

45. L-erythro-4-hydroxyglutamate:2-oxoglutarate aminotransferase (arm)
   2-oxoglutarate + erythro-4-hydroxy-L-glutamic acid → pmet_r_0759  (cytoplasm)
   Genes: AAT1 or AAT2

46. L-erythro-4-hydroxyglutamate:2-oxoglutarate aminotransferase (No1)
   8.6266e-07 prot_W0T718 + pmet_r_0759 → D-4-hydroxy-2-oxoglutarate + H+ + L-glutamate  (cytoplasm)
   Genes: AAT1

47. L-erythro-4-hydroxyglutamate:2-oxoglutarate aminotransferase (No2)
   8.6266e-07 prot_W0T8Z5 + pmet_r_0759 → D-4-hydroxy-2-oxoglutarate + H+ + L-glutamate  (cytoplasm)
   Genes: AAT2

48. L-erythro-4-Hydroxyglutamate:NAD+ oxidoreductase (reversible) (No1)
   erythro-4-hydroxy-L-glutamic acid + H+ + NADH + 8.2919e-06 prot_W0TBY7 → H2O + L-4-hydroxyglutamic semialdehyde + NAD  (cytoplasm)
   Genes: PUT1